AGORA2 Staphylococcus epidermidis A487: ROS detoxification
Organism: Staphylococcus epidermidis A487
3 reactions and 7 genes.

- 2 H+ + 2 superoxide → Hydrogen peroxide + O2 in the cytosol. Superoxide Dismutase (EC 1.15.1.1), encoded by SEA486_RS05465 or SEA486_RS05465.
- Hydrogen peroxide + Reduced thioredoxin → 2 H2O + Oxidized thioredoxin in the cytosol. hydrogen peroxide reductase (thioredoxin) (EC 1.11.1.7), encoded by SEA486_RS07240 or SEA486_RS03615 or SEA486_RS10035 or SEA486_RS02345 or SEA486_RS02370.
- 2 Hydrogen peroxide → 2 H2O + O2 in the cytosol. Hydrogen-Peroxide:Hydrogen-Peroxide Oxidoreductase Ec:1.11.1.6, encoded by SEA486_RS04450.

Genes: SEA486_RS05465, SEA486_RS07240, SEA486_RS03615, SEA486_RS10035, SEA486_RS02345, SEA486_RS02370, SEA486_RS04450